Glycerophospholipid metabolism in Saccharomyces cerevisiae S288C (part 4 of 4)
Subsystem of The Consensus Genome-Scale Metabolic Model of Yeast (cumbof/muODE), a genome-scale metabolic model of Saccharomyces cerevisiae S288C. It holds 471 reactions and 32 genes.

reaction | equation | compartment | EC | gene rule | PMID
PS decarboxylase (1-16:1, 2-18:1), vacuolar membrane | phosphatidyl-L-serine (1-16:1, 2-18:1) → carbon dioxide + phosphatidylethanolamine (1-16:1, 2-18:1) | vacuolar membrane | 4.1.1.65 | PSD2 | 22345606
PS decarboxylase (1-18:0, 2-18:1), vacuolar membrane | phosphatidyl-L-serine (1-18:0, 2-18:1) → carbon dioxide + phosphatidylethanolamine (1-18:0, 2-18:1) | vacuolar membrane | 4.1.1.65 | PSD2 | 22345606
PS decarboxylase (1-18:1, 2-18:1), vacuolar membrane | phosphatidyl-L-serine (1-18:1, 2-18:1) → carbon dioxide + phosphatidylethanolamine (1-18:1, 2-18:1) | vacuolar membrane | 4.1.1.65 | PSD2 | 22345606
DAG kinase (1-16:0, 2-16:1), ER membrane | H+ + diglyceride (1-16:0, 2-16:1) + CTP → phosphatidate (1-16:0, 2-16:1) + CDP | endoplasmic reticulum membrane | 2.7.1.174 | DGK1 | 22345606
CDP-diacylglycerol synthase (1-16:0, 2-16:1), ER membrane | H+ + phosphatidate (1-16:0, 2-16:1) + CTP ⇌ diphosphate + CDP-diacylglycerol (1-16:0, 2-16:1) | endoplasmic reticulum membrane | 2.7.7.41 | CDS1 | 22345606
PS synthase (1-16:0, 2-16:1), ER membrane | CDP-diacylglycerol (1-16:0, 2-16:1) + L-serine → 2 H+ + CMP + phosphatidyl-L-serine (1-16:0, 2-16:1) | endoplasmic reticulum membrane | 2.7.8.8 | CHO1 | 22345606
DAG kinase (1-16:1, 2-16:1), ER membrane | H+ + diglyceride (1-16:1, 2-16:1) + CTP → phosphatidate (1-16:1, 2-16:1) + CDP | endoplasmic reticulum membrane | 2.7.1.174 | DGK1 | 22345606
CDP-diacylglycerol synthase (1-16:1, 2-16:1), ER membrane | H+ + phosphatidate (1-16:1, 2-16:1) + CTP ⇌ diphosphate + CDP-diacylglycerol (1-16:1, 2-16:1) | endoplasmic reticulum membrane | 2.7.7.41 | CDS1 | 22345606
PS synthase (1-16:1, 2-16:1), ER membrane | CDP-diacylglycerol (1-16:1, 2-16:1) + L-serine → 2 H+ + CMP + phosphatidyl-L-serine (1-16:1, 2-16:1) | endoplasmic reticulum membrane | 2.7.8.8 | CHO1 | 22345606
DAG kinase (1-18:0, 2-16:1), ER membrane | H+ + diglyceride (1-18:0, 2-16:1) + CTP → phosphatidate (1-18:0, 2-16:1) + CDP | endoplasmic reticulum membrane | 2.7.1.174 | DGK1 | 22345606
CDP-diacylglycerol synthase (1-18:0, 2-16:1), ER membrane | H+ + phosphatidate (1-18:0, 2-16:1) + CTP ⇌ diphosphate + CDP-diacylglycerol (1-18:0, 2-16:1) | endoplasmic reticulum membrane | 2.7.7.41 | CDS1 | 22345606
PS synthase (1-18:0, 2-16:1), ER membrane | CDP-diacylglycerol (1-18:0, 2-16:1) + L-serine → 2 H+ + CMP + phosphatidyl-L-serine (1-18:0, 2-16:1) | endoplasmic reticulum membrane | 2.7.8.8 | CHO1 | 22345606
DAG kinase (1-18:1, 2-16:1), ER membrane | H+ + diglyceride (1-18:1, 2-16:1) + CTP → phosphatidate (1-18:1, 2-16:1) + CDP | endoplasmic reticulum membrane | 2.7.1.174 | DGK1 | 22345606
CDP-diacylglycerol synthase (1-18:1, 2-16:1), ER membrane | H+ + phosphatidate (1-18:1, 2-16:1) + CTP ⇌ diphosphate + CDP-diacylglycerol (1-18:1, 2-16:1) | endoplasmic reticulum membrane | 2.7.7.41 | CDS1 | 22345606
PS synthase (1-18:1, 2-16:1), ER membrane | CDP-diacylglycerol (1-18:1, 2-16:1) + L-serine → 2 H+ + CMP + phosphatidyl-L-serine (1-18:1, 2-16:1) | endoplasmic reticulum membrane | 2.7.8.8 | CHO1 | 22345606
DAG kinase (1-16:0, 2-18:1), ER membrane | H+ + diglyceride (1-16:0, 2-18:1) + CTP → phosphatidate (1-16:0, 2-18:1) + CDP | endoplasmic reticulum membrane | 2.7.1.174 | DGK1 | 22345606
CDP-diacylglycerol synthase (1-16:0, 2-18:1), ER membrane | H+ + phosphatidate (1-16:0, 2-18:1) + CTP ⇌ diphosphate + CDP-diacylglycerol (1-16:0, 2-18:1) | endoplasmic reticulum membrane | 2.7.7.41 | CDS1 | 22345606
PS synthase (1-16:0, 2-18:1), ER membrane | CDP-diacylglycerol (1-16:0, 2-18:1) + L-serine → 2 H+ + CMP + phosphatidyl-L-serine (1-16:0, 2-18:1) | endoplasmic reticulum membrane | 2.7.8.8 | CHO1 | 22345606
DAG kinase (1-16:1, 2-18:1), ER membrane | H+ + diglyceride (1-16:1, 2-18:1) + CTP → phosphatidate (1-16:1, 2-18:1) + CDP | endoplasmic reticulum membrane | 2.7.1.174 | DGK1 | 22345606
CDP-diacylglycerol synthase (1-16:1, 2-18:1), ER membrane | H+ + phosphatidate (1-16:1, 2-18:1) + CTP ⇌ diphosphate + CDP-diacylglycerol (1-16:1, 2-18:1) | endoplasmic reticulum membrane | 2.7.7.41 | CDS1 | 22345606
PS synthase (1-16:1, 2-18:1), ER membrane | CDP-diacylglycerol (1-16:1, 2-18:1) + L-serine → 2 H+ + CMP + phosphatidyl-L-serine (1-16:1, 2-18:1) | endoplasmic reticulum membrane | 2.7.8.8 | CHO1 | 22345606
DAG kinase (1-18:0, 2-18:1), ER membrane | H+ + diglyceride (1-18:0, 2-18:1) + CTP → phosphatidate (1-18:0, 2-18:1) + CDP | endoplasmic reticulum membrane | 2.7.1.174 | DGK1 | 22345606
CDP-diacylglycerol synthase (1-18:0, 2-18:1), ER membrane | H+ + phosphatidate (1-18:0, 2-18:1) + CTP ⇌ diphosphate + CDP-diacylglycerol (1-18:0, 2-18:1) | endoplasmic reticulum membrane | 2.7.7.41 | CDS1 | 22345606
PS synthase (1-18:0, 2-18:1), ER membrane | CDP-diacylglycerol (1-18:0, 2-18:1) + L-serine → 2 H+ + CMP + phosphatidyl-L-serine (1-18:0, 2-18:1) | endoplasmic reticulum membrane | 2.7.8.8 | CHO1 | 22345606
DAG kinase (1-18:1, 2-18:1), ER membrane | H+ + diglyceride (1-18:1, 2-18:1) + CTP → phosphatidate (1-18:1, 2-18:1) + CDP | endoplasmic reticulum membrane | 2.7.1.174 | DGK1 | 22345606
CDP-diacylglycerol synthase (1-18:1, 2-18:1), ER membrane | H+ + phosphatidate (1-18:1, 2-18:1) + CTP ⇌ diphosphate + CDP-diacylglycerol (1-18:1, 2-18:1) | endoplasmic reticulum membrane | 2.7.7.41 | CDS1 | 22345606
PS synthase (1-18:1, 2-18:1), ER membrane | CDP-diacylglycerol (1-18:1, 2-18:1) + L-serine → 2 H+ + CMP + phosphatidyl-L-serine (1-18:1, 2-18:1) | endoplasmic reticulum membrane | 2.7.8.8 | CHO1 | 22345606
ethanolaminephosphotransferase (1-16:0, 2-16:1), ER membrane | diglyceride (1-16:0, 2-16:1) + CDP-ethanolamine → H+ + CMP + phosphatidylethanolamine (1-16:0, 2-16:1) | endoplasmic reticulum membrane | 2.7.8.1, 2.7.8.2 | EPT1 | 22345606
PE methyltransferase (1-16:0, 2-16:1), ER membrane | phosphatidylethanolamine (1-16:0, 2-16:1) + S-adenosyl-L-methionine → H+ + S-adenosyl-L-homocysteine + phosphatidyl-N-methylethanolamine (1-16:0, 2-16:1) | endoplasmic reticulum membrane | 2.1.1.17, 2.1.1.71 | CHO2 | 22345606
phosphatidyl-N-methylethanolamine methyltransferase (1-16:0, 2-16:1), ER membrane | S-adenosyl-L-methionine + phosphatidyl-N-methylethanolamine (1-16:0, 2-16:1) → H+ + S-adenosyl-L-homocysteine + phosphatidyl-N,N-dimethylethanolamine (1-16:0, 2-16:1) | endoplasmic reticulum membrane | 2.1.1.17, 2.1.1.71 | OPI3 | 22345606
phosphatidyl-N,N-dimethylethanolamine methyltransferase (1-16:0, 2-16:1), ER membrane | S-adenosyl-L-methionine + phosphatidyl-N,N-dimethylethanolamine (1-16:0, 2-16:1) → H+ + S-adenosyl-L-homocysteine + phosphatidylcholine (1-16:0, 2-16:1) | endoplasmic reticulum membrane | 2.1.1.17, 2.1.1.71 | OPI3 | 22345606
PC phospholipase B (1-16:0, 2-16:1), ER membrane | H2O + phosphatidylcholine (1-16:0, 2-16:1) → H+ + palmitoleate + 1-acylglycerophosphocholine (16:0) | endoplasmic reticulum membrane | 3.1.1.5 | NTE1 | 22345606
LPC phospholipase B (16:0), ER membrane | H2O + 1-acylglycerophosphocholine (16:0) → H+ + palmitate + sn-glycero-3-phosphocholine | endoplasmic reticulum membrane | 3.1.1.5 | NTE1 | 22345606
ethanolaminephosphotransferase (1-16:1, 2-16:1), ER membrane | diglyceride (1-16:1, 2-16:1) + CDP-ethanolamine → H+ + CMP + phosphatidylethanolamine (1-16:1, 2-16:1) | endoplasmic reticulum membrane | 2.7.8.1, 2.7.8.2 | EPT1 | 22345606
PE methyltransferase (1-16:1, 2-16:1), ER membrane | S-adenosyl-L-methionine + phosphatidylethanolamine (1-16:1, 2-16:1) → H+ + S-adenosyl-L-homocysteine + phosphatidyl-N-methylethanolamine (1-16:1, 2-16:1) | endoplasmic reticulum membrane | 2.1.1.17, 2.1.1.71 | CHO2 | 22345606
phosphatidyl-N-methylethanolamine methyltransferase (1-16:1, 2-16:1), ER membrane | S-adenosyl-L-methionine + phosphatidyl-N-methylethanolamine (1-16:1, 2-16:1) → H+ + S-adenosyl-L-homocysteine + phosphatidyl-N,N-dimethylethanolamine (1-16:1, 2-16:1) | endoplasmic reticulum membrane | 2.1.1.17, 2.1.1.71 | OPI3 | 22345606
phosphatidyl-N,N-dimethylethanolamine methyltransferase (1-16:1, 2-16:1), ER membrane | S-adenosyl-L-methionine + phosphatidyl-N,N-dimethylethanolamine (1-16:1, 2-16:1) → H+ + S-adenosyl-L-homocysteine + phosphatidylcholine (1-16:1, 2-16:1) | endoplasmic reticulum membrane | 2.1.1.17, 2.1.1.71 | OPI3 | 22345606
PC phospholipase B (1-16:1, 2-16:1), ER membrane | H2O + phosphatidylcholine (1-16:1, 2-16:1) → H+ + palmitoleate + 1-acylglycerophosphocholine (16:1) | endoplasmic reticulum membrane | 3.1.1.5 | NTE1 | 22345606
LPC phospholipase B (16:1), ER membrane | H2O + 1-acylglycerophosphocholine (16:1) → H+ + palmitoleate + sn-glycero-3-phosphocholine | endoplasmic reticulum membrane | 3.1.1.5 | NTE1 | 22345606
ethanolaminephosphotransferase (1-18:0, 2-16:1), ER membrane | diglyceride (1-18:0, 2-16:1) + CDP-ethanolamine → H+ + CMP + phosphatidylethanolamine (1-18:0, 2-16:1) | endoplasmic reticulum membrane | 2.7.8.1, 2.7.8.2 | EPT1 | 22345606
PE methyltransferase (1-18:0, 2-16:1), ER membrane | S-adenosyl-L-methionine + phosphatidylethanolamine (1-18:0, 2-16:1) → H+ + S-adenosyl-L-homocysteine + phosphatidyl-N-methylethanolamine (1-18:0, 2-16:1) | endoplasmic reticulum membrane | 2.1.1.17, 2.1.1.71 | CHO2 | 22345606
phosphatidyl-N-methylethanolamine methyltransferase (1-18:0, 2-16:1), ER membrane | S-adenosyl-L-methionine + phosphatidyl-N-methylethanolamine (1-18:0, 2-16:1) → H+ + S-adenosyl-L-homocysteine + phosphatidyl-N,N-dimethylethanolamine (1-18:0, 2-16:1) | endoplasmic reticulum membrane | 2.1.1.17, 2.1.1.71 | OPI3 | 22345606
phosphatidyl-N,N-dimethylethanolamine methyltransferase (1-18:0, 2-16:1), ER membrane | S-adenosyl-L-methionine + phosphatidyl-N,N-dimethylethanolamine (1-18:0, 2-16:1) → H+ + S-adenosyl-L-homocysteine + phosphatidylcholine (1-18:0, 2-16:1) | endoplasmic reticulum membrane | 2.1.1.17, 2.1.1.71 | OPI3 | 22345606
PC phospholipase B (1-18:0, 2-16:1), ER membrane | H2O + phosphatidylcholine (1-18:0, 2-16:1) → H+ + palmitoleate + 1-acylglycerophosphocholine (18:0) | endoplasmic reticulum membrane | 3.1.1.5 | NTE1 | 22345606
LPC phospholipase B (18:0), ER membrane | H2O + 1-acylglycerophosphocholine (18:0) → H+ + stearate + sn-glycero-3-phosphocholine | endoplasmic reticulum membrane | 3.1.1.5 | NTE1 | 22345606
ethanolaminephosphotransferase (1-18:1, 2-16:1), ER membrane | diglyceride (1-18:1, 2-16:1) + CDP-ethanolamine → H+ + CMP + phosphatidylethanolamine (1-18:1, 2-16:1) | endoplasmic reticulum membrane | 2.7.8.1, 2.7.8.2 | EPT1 | 22345606
PE methyltransferase (1-18:1, 2-16:1), ER membrane | S-adenosyl-L-methionine + phosphatidylethanolamine (1-18:1, 2-16:1) → H+ + S-adenosyl-L-homocysteine + phosphatidyl-N-methylethanolamine (1-18:1, 2-16:1) | endoplasmic reticulum membrane | 2.1.1.17, 2.1.1.71 | CHO2 | 22345606
phosphatidyl-N-methylethanolamine methyltransferase (1-18:1, 2-16:1), ER membrane | S-adenosyl-L-methionine + phosphatidyl-N-methylethanolamine (1-18:1, 2-16:1) → H+ + S-adenosyl-L-homocysteine + phosphatidyl-N,N-dimethylethanolamine (1-18:1, 2-16:1) | endoplasmic reticulum membrane | 2.1.1.17, 2.1.1.71 | OPI3 | 22345606
phosphatidyl-N,N-dimethylethanolamine methyltransferase (1-18:1, 2-16:1), ER membrane | S-adenosyl-L-methionine + phosphatidyl-N,N-dimethylethanolamine (1-18:1, 2-16:1) → H+ + S-adenosyl-L-homocysteine + phosphatidylcholine (1-18:1, 2-16:1) | endoplasmic reticulum membrane | 2.1.1.17, 2.1.1.71 | OPI3 | 22345606
PC phospholipase B (1-18:1, 2-16:1), ER membrane | H2O + phosphatidylcholine (1-18:1, 2-16:1) → H+ + palmitoleate + 1-acylglycerophosphocholine (18:1) | endoplasmic reticulum membrane | 3.1.1.5 | NTE1 | 22345606
LPC phospholipase B (18:1), ER membrane | H2O + 1-acylglycerophosphocholine (18:1) → H+ + oleate + sn-glycero-3-phosphocholine | endoplasmic reticulum membrane | 3.1.1.5 | NTE1 | 22345606
ethanolaminephosphotransferase (1-16:0, 2-18:1), ER membrane | diglyceride (1-16:0, 2-18:1) + CDP-ethanolamine → H+ + CMP + phosphatidylethanolamine (1-16:0, 2-18:1) | endoplasmic reticulum membrane | 2.7.8.1, 2.7.8.2 | EPT1 | 22345606
PE methyltransferase (1-16:0, 2-18:1), ER membrane | S-adenosyl-L-methionine + phosphatidylethanolamine (1-16:0, 2-18:1) → H+ + S-adenosyl-L-homocysteine + phosphatidyl-N-methylethanolamine (1-16:0, 2-18:1) | endoplasmic reticulum membrane | 2.1.1.17, 2.1.1.71 | CHO2 | 22345606
phosphatidyl-N-methylethanolamine methyltransferase (1-16:0, 2-18:1), ER membrane | S-adenosyl-L-methionine + phosphatidyl-N-methylethanolamine (1-16:0, 2-18:1) → H+ + S-adenosyl-L-homocysteine + phosphatidyl-N,N-dimethylethanolamine (1-16:0, 2-18:1) | endoplasmic reticulum membrane | 2.1.1.17, 2.1.1.71 | OPI3 | 22345606
phosphatidyl-N,N-dimethylethanolamine methyltransferase (1-16:0, 2-18:1), ER membrane | S-adenosyl-L-methionine + phosphatidyl-N,N-dimethylethanolamine (1-16:0, 2-18:1) → H+ + S-adenosyl-L-homocysteine + phosphatidylcholine (1-16:0, 2-18:1) | endoplasmic reticulum membrane | 2.1.1.17, 2.1.1.71 | OPI3 | 22345606
PC phospholipase B (1-16:0, 2-18:1), ER membrane | H2O + phosphatidylcholine (1-16:0, 2-18:1) → H+ + oleate + 1-acylglycerophosphocholine (16:0) | endoplasmic reticulum membrane | 3.1.1.5 | NTE1 | 22345606
ethanolaminephosphotransferase (1-16:1, 2-18:1), ER membrane | diglyceride (1-16:1, 2-18:1) + CDP-ethanolamine → H+ + CMP + phosphatidylethanolamine (1-16:1, 2-18:1) | endoplasmic reticulum membrane | 2.7.8.1, 2.7.8.2 | EPT1 | 22345606
PE methyltransferase (1-16:1, 2-18:1), ER membrane | S-adenosyl-L-methionine + phosphatidylethanolamine (1-16:1, 2-18:1) → H+ + S-adenosyl-L-homocysteine + phosphatidyl-N-methylethanolamine (1-16:1, 2-18:1) | endoplasmic reticulum membrane | 2.1.1.17, 2.1.1.71 | CHO2 | 22345606
phosphatidyl-N-methylethanolamine methyltransferase (1-16:1, 2-18:1), ER membrane | S-adenosyl-L-methionine + phosphatidyl-N-methylethanolamine (1-16:1, 2-18:1) → H+ + S-adenosyl-L-homocysteine + phosphatidyl-N,N-dimethylethanolamine (1-16:1, 2-18:1) | endoplasmic reticulum membrane | 2.1.1.17, 2.1.1.71 | OPI3 | 22345606
phosphatidyl-N,N-dimethylethanolamine methyltransferase (1-16:1, 2-18:1), ER membrane | S-adenosyl-L-methionine + phosphatidyl-N,N-dimethylethanolamine (1-16:1, 2-18:1) → H+ + S-adenosyl-L-homocysteine + phosphatidylcholine (1-16:1, 2-18:1) | endoplasmic reticulum membrane | 2.1.1.17, 2.1.1.71 | OPI3 | 22345606
PC phospholipase B (1-16:1, 2-18:1), ER membrane | H2O + phosphatidylcholine (1-16:1, 2-18:1) → H+ + oleate + 1-acylglycerophosphocholine (16:1) | endoplasmic reticulum membrane | 3.1.1.5 | NTE1 | 22345606
ethanolaminephosphotransferase (1-18:0, 2-18:1), ER membrane | diglyceride (1-18:0, 2-18:1) + CDP-ethanolamine → H+ + CMP + phosphatidylethanolamine (1-18:0, 2-18:1) | endoplasmic reticulum membrane | 2.7.8.1, 2.7.8.2 | EPT1 | 22345606
PE methyltransferase (1-18:0, 2-18:1), ER membrane | S-adenosyl-L-methionine + phosphatidylethanolamine (1-18:0, 2-18:1) → H+ + S-adenosyl-L-homocysteine + phosphatidyl-N-methylethanolamine (1-18:0, 2-18:1) | endoplasmic reticulum membrane | 2.1.1.17, 2.1.1.71 | CHO2 | 22345606
phosphatidyl-N-methylethanolamine methyltransferase (1-18:0, 2-18:1), ER membrane | S-adenosyl-L-methionine + phosphatidyl-N-methylethanolamine (1-18:0, 2-18:1) → H+ + S-adenosyl-L-homocysteine + phosphatidyl-N,N-dimethylethanolamine (1-18:0, 2-18:1) | endoplasmic reticulum membrane | 2.1.1.17, 2.1.1.71 | OPI3 | 22345606
phosphatidyl-N,N-dimethylethanolamine methyltransferase (1-18:0, 2-18:1), ER membrane | S-adenosyl-L-methionine + phosphatidyl-N,N-dimethylethanolamine (1-18:0, 2-18:1) → H+ + S-adenosyl-L-homocysteine + phosphatidylcholine (1-18:0, 2-18:1) | endoplasmic reticulum membrane | 2.1.1.17, 2.1.1.71 | OPI3 | 22345606
PC phospholipase B (1-18:0, 2-18:1), ER membrane | H2O + phosphatidylcholine (1-18:0, 2-18:1) → H+ + oleate + 1-acylglycerophosphocholine (18:0) | endoplasmic reticulum membrane | 3.1.1.5 | NTE1 | 22345606
ethanolaminephosphotransferase (1-18:1, 2-18:1), ER membrane | diglyceride (1-18:1, 2-18:1) + CDP-ethanolamine → H+ + CMP + phosphatidylethanolamine (1-18:1, 2-18:1) | endoplasmic reticulum membrane | 2.7.8.1, 2.7.8.2 | EPT1 | 22345606
PE methyltransferase (1-18:1, 2-18:1), ER membrane | S-adenosyl-L-methionine + phosphatidylethanolamine (1-18:1, 2-18:1) → H+ + S-adenosyl-L-homocysteine + phosphatidyl-N-methylethanolamine (1-18:1, 2-18:1) | endoplasmic reticulum membrane | 2.1.1.17, 2.1.1.71 | CHO2 | 22345606
phosphatidyl-N-methylethanolamine methyltransferase (1-18:1, 2-18:1), ER membrane | S-adenosyl-L-methionine + phosphatidyl-N-methylethanolamine (1-18:1, 2-18:1) → H+ + S-adenosyl-L-homocysteine + phosphatidyl-N,N-dimethylethanolamine (1-18:1, 2-18:1) | endoplasmic reticulum membrane | 2.1.1.17, 2.1.1.71 | OPI3 | 22345606
phosphatidyl-N,N-dimethylethanolamine methyltransferase (1-18:1, 2-18:1), ER membrane | S-adenosyl-L-methionine + phosphatidyl-N,N-dimethylethanolamine (1-18:1, 2-18:1) → H+ + S-adenosyl-L-homocysteine + phosphatidylcholine (1-18:1, 2-18:1) | endoplasmic reticulum membrane | 2.1.1.17, 2.1.1.71 | OPI3 | 22345606
PC phospholipase B (1-18:1, 2-18:1), ER membrane | H2O + phosphatidylcholine (1-18:1, 2-18:1) → H+ + oleate + 1-acylglycerophosphocholine (18:1) | endoplasmic reticulum membrane | 3.1.1.5 | NTE1 | 22345606
cholinephosphotransferase (1-16:0, 2-16:1), ER membrane | diglyceride (1-16:0, 2-16:1) + CDP-choline → H+ + CMP + phosphatidylcholine (1-16:0, 2-16:1) | endoplasmic reticulum membrane | 2.7.8.1, 2.7.8.2 | EPT1 or CPT1 | 22345606
cholinephosphotransferase (1-16:1, 2-16:1), ER membrane | diglyceride (1-16:1, 2-16:1) + CDP-choline → H+ + CMP + phosphatidylcholine (1-16:1, 2-16:1) | endoplasmic reticulum membrane | 2.7.8.1, 2.7.8.2 | EPT1 or CPT1 | 22345606
cholinephosphotransferase (1-18:0, 2-16:1), ER membrane | diglyceride (1-18:0, 2-16:1) + CDP-choline → H+ + CMP + phosphatidylcholine (1-18:0, 2-16:1) | endoplasmic reticulum membrane | 2.7.8.1, 2.7.8.2 | EPT1 or CPT1 | 22345606
cholinephosphotransferase (1-18:1, 2-16:1), ER membrane | diglyceride (1-18:1, 2-16:1) + CDP-choline → H+ + CMP + phosphatidylcholine (1-18:1, 2-16:1) | endoplasmic reticulum membrane | 2.7.8.1, 2.7.8.2 | EPT1 or CPT1 | 22345606
cholinephosphotransferase (1-16:0, 2-18:1), ER membrane | diglyceride (1-16:0, 2-18:1) + CDP-choline → H+ + CMP + phosphatidylcholine (1-16:0, 2-18:1) | endoplasmic reticulum membrane | 2.7.8.1, 2.7.8.2 | EPT1 or CPT1 | 22345606
cholinephosphotransferase (1-16:1, 2-18:1), ER membrane | diglyceride (1-16:1, 2-18:1) + CDP-choline → H+ + CMP + phosphatidylcholine (1-16:1, 2-18:1) | endoplasmic reticulum membrane | 2.7.8.1, 2.7.8.2 | EPT1 or CPT1 | 22345606
cholinephosphotransferase (1-18:0, 2-18:1), ER membrane | diglyceride (1-18:0, 2-18:1) + CDP-choline → H+ + CMP + phosphatidylcholine (1-18:0, 2-18:1) | endoplasmic reticulum membrane | 2.7.8.1, 2.7.8.2 | EPT1 or CPT1 | 22345606
cholinephosphotransferase (1-18:1, 2-18:1), ER membrane | diglyceride (1-18:1, 2-18:1) + CDP-choline → H+ + CMP + phosphatidylcholine (1-18:1, 2-18:1) | endoplasmic reticulum membrane | 2.7.8.1, 2.7.8.2 | EPT1 or CPT1 | 22345606
PC phospholipase B (1-16:0, 2-16:1), cell envelope | phosphatidylcholine (1-16:0, 2-16:1) + H2O → H+ + 1-acylglycerophosphocholine (16:0) + palmitoleate | cell envelope | 3.1.1.5 | PLB1 | 22345606
LPC phospholipase B (16:0), cell envelope | H2O + 1-acylglycerophosphocholine (16:0) → H+ + sn-glycero-3-phosphocholine + palmitate | cell envelope | 3.1.1.5 | PLB1 | 22345606
PC phospholipase B (1-16:1, 2-16:1), cell envelope | H2O + phosphatidylcholine (1-16:1, 2-16:1) → H+ + palmitoleate + 1-acylglycerophosphocholine (16:1) | cell envelope | 3.1.1.5 | PLB1 | 22345606
LPC phospholipase B (16:1), cell envelope | H2O + 1-acylglycerophosphocholine (16:1) → H+ + sn-glycero-3-phosphocholine + palmitoleate | cell envelope | 3.1.1.5 | PLB1 | 22345606
PC phospholipase B (1-18:0, 2-16:1), cell envelope | H2O + phosphatidylcholine (1-18:0, 2-16:1) → H+ + palmitoleate + 1-acylglycerophosphocholine (18:0) | cell envelope | 3.1.1.5 | PLB1 | 22345606
LPC phospholipase B (18:0), cell envelope | H2O + 1-acylglycerophosphocholine (18:0) → H+ + sn-glycero-3-phosphocholine + stearate | cell envelope | 3.1.1.5 | PLB1 | 22345606
PC phospholipase B (1-18:1, 2-16:1), cell envelope | H2O + phosphatidylcholine (1-18:1, 2-16:1) → H+ + palmitoleate + 1-acylglycerophosphocholine (18:1) | cell envelope | 3.1.1.5 | PLB1 | 22345606
LPC phospholipase B (18:1), cell envelope | H2O + 1-acylglycerophosphocholine (18:1) → H+ + sn-glycero-3-phosphocholine + oleate | cell envelope | 3.1.1.5 | PLB1 | 22345606
PC phospholipase B (1-16:0, 2-18:1), cell envelope | H2O + phosphatidylcholine (1-16:0, 2-18:1) → H+ + 1-acylglycerophosphocholine (16:0) + oleate | cell envelope | 3.1.1.5 | PLB1 | 22345606
PC phospholipase B (1-16:1, 2-18:1), cell envelope | H2O + phosphatidylcholine (1-16:1, 2-18:1) → H+ + 1-acylglycerophosphocholine (16:1) + oleate | cell envelope | 3.1.1.5 | PLB1 | 22345606
PC phospholipase B (1-18:0, 2-18:1), cell envelope | H2O + phosphatidylcholine (1-18:0, 2-18:1) → H+ + 1-acylglycerophosphocholine (18:0) + oleate | cell envelope | 3.1.1.5 | PLB1 | 22345606
PC phospholipase B (1-18:1, 2-18:1), cell envelope | H2O + phosphatidylcholine (1-18:1, 2-18:1) → H+ + 1-acylglycerophosphocholine (18:1) + oleate | cell envelope | 3.1.1.5 | PLB1 | 22345606
PE phospholipase B (1-16:0, 2-16:1), cell envelope | H2O + phosphatidylethanolamine (1-16:0, 2-16:1) → H+ + palmitoleate + 1-acylglycerophosphoethanolamine (16:0) | cell envelope | 3.1.1.5 | PLB2 or PLB1 | 22345606
LPE phospholipase B (16:0), cell envelope | H2O + 1-acylglycerophosphoethanolamine (16:0) → H+ + palmitate + sn-glycero-3-phosphoethanolamine | cell envelope | 3.1.1.5 | PLB2 or PLB1 | 22345606
PE phospholipase B (1-16:1, 2-16:1), cell envelope | H2O + phosphatidylethanolamine (1-16:1, 2-16:1) → H+ + palmitoleate + 1-acylglycerophosphoethanolamine (16:1) | cell envelope | 3.1.1.5 | PLB2 or PLB1 | 22345606
LPE phospholipase B (16:1), cell envelope | H2O + 1-acylglycerophosphoethanolamine (16:1) → H+ + palmitoleate + sn-glycero-3-phosphoethanolamine | cell envelope | 3.1.1.5 | PLB2 or PLB1 | 22345606
PE phospholipase B (1-18:0, 2-16:1), cell envelope | H2O + phosphatidylethanolamine (1-18:0, 2-16:1) → H+ + palmitoleate + 1-acylglycerophosphoethanolamine (18:0) | cell envelope | 3.1.1.5 | PLB2 or PLB1 | 22345606
LPE phospholipase B (18:0), cell envelope | H2O + 1-acylglycerophosphoethanolamine (18:0) → H+ + stearate + sn-glycero-3-phosphoethanolamine | cell envelope | 3.1.1.5 | PLB2 or PLB1 | 22345606
PE phospholipase B (1-18:1, 2-16:1), cell envelope | H2O + phosphatidylethanolamine (1-18:1, 2-16:1) → H+ + palmitoleate + 1-acylglycerophosphoethanolamine (18:1) | cell envelope | 3.1.1.5 | PLB2 or PLB1 | 22345606
LPE phospholipase B (18:1), cell envelope | H2O + 1-acylglycerophosphoethanolamine (18:1) → H+ + oleate + sn-glycero-3-phosphoethanolamine | cell envelope | 3.1.1.5 | PLB2 or PLB1 | 22345606
PE phospholipase B (1-16:0, 2-18:1), cell envelope | H2O + phosphatidylethanolamine (1-16:0, 2-18:1) → H+ + oleate + 1-acylglycerophosphoethanolamine (16:0) | cell envelope | 3.1.1.5 | PLB2 or PLB1 | 22345606
PE phospholipase B (1-16:1, 2-18:1), cell envelope | H2O + phosphatidylethanolamine (1-16:1, 2-18:1) → H+ + oleate + 1-acylglycerophosphoethanolamine (16:1) | cell envelope | 3.1.1.5 | PLB2 or PLB1 | 22345606
PE phospholipase B (1-18:0, 2-18:1), cell envelope | H2O + phosphatidylethanolamine (1-18:0, 2-18:1) → H+ + oleate + 1-acylglycerophosphoethanolamine (18:0) | cell envelope | 3.1.1.5 | PLB2 or PLB1 | 22345606
PE phospholipase B (1-18:1, 2-18:1), cell envelope | H2O + phosphatidylethanolamine (1-18:1, 2-18:1) → H+ + oleate + 1-acylglycerophosphoethanolamine (18:1) | cell envelope | 3.1.1.5 | PLB2 or PLB1 | 22345606
PS phospholipase B (1-16:0, 2-16:1), cell envelope | H2O + phosphatidyl-L-serine (1-16:0, 2-16:1) → H+ + palmitoleate + 1-acylglycerophosphoserine (16:0) | cell envelope | 3.1.1.5 | PLB2 or PLB3 | 22345606
LPS phospholipase B (16:0), cell envelope | H2O + 1-acylglycerophosphoserine (16:0) → H+ + palmitate + sn-glycero-3-phosphoserine | cell envelope | 3.1.1.5 | PLB2 or PLB3 | 22345606
PS phospholipase B (1-16:1, 2-16:1), cell envelope | H2O + phosphatidyl-L-serine (1-16:1, 2-16:1) → H+ + palmitoleate + 1-acylglycerophosphoserine (16:1) | cell envelope | 3.1.1.5 | PLB2 or PLB3 | 22345606
LPS phospholipase B (16:1), cell envelope | H2O + 1-acylglycerophosphoserine (16:1) → H+ + palmitoleate + sn-glycero-3-phosphoserine | cell envelope | 3.1.1.5 | PLB2 or PLB3 | 22345606
PS phospholipase B (1-18:0, 2-16:1), cell envelope | H2O + phosphatidyl-L-serine (1-18:0, 2-16:1) → H+ + palmitoleate + 1-acylglycerophosphoserine (18:0) | cell envelope | 3.1.1.5 | PLB2 or PLB3 | 22345606
LPS phospholipase B (18:0), cell envelope | H2O + 1-acylglycerophosphoserine (18:0) → H+ + stearate + sn-glycero-3-phosphoserine | cell envelope | 3.1.1.5 | PLB2 or PLB3 | 22345606
PS phospholipase B (1-18:1, 2-16:1), cell envelope | H2O + phosphatidyl-L-serine (1-18:1, 2-16:1) → H+ + palmitoleate + 1-acylglycerophosphoserine (18:1) | cell envelope | 3.1.1.5 | PLB2 or PLB3 | 22345606
LPS phospholipase B (18:1), cell envelope | H2O + 1-acylglycerophosphoserine (18:1) → H+ + oleate + sn-glycero-3-phosphoserine | cell envelope | 3.1.1.5 | PLB2 or PLB3 | 22345606
PS phospholipase B (1-16:0, 2-18:1), cell envelope | H2O + phosphatidyl-L-serine (1-16:0, 2-18:1) → H+ + oleate + 1-acylglycerophosphoserine (16:0) | cell envelope | 3.1.1.5 | PLB2 or PLB3 | 22345606
PS phospholipase B (1-16:1, 2-18:1), cell envelope | H2O + phosphatidyl-L-serine (1-16:1, 2-18:1) → H+ + oleate + 1-acylglycerophosphoserine (16:1) | cell envelope | 3.1.1.5 | PLB2 or PLB3 | 22345606
PS phospholipase B (1-18:0, 2-18:1), cell envelope | H2O + phosphatidyl-L-serine (1-18:0, 2-18:1) → H+ + oleate + 1-acylglycerophosphoserine (18:0) | cell envelope | 3.1.1.5 | PLB2 or PLB3 | 22345606
PS phospholipase B (1-18:1, 2-18:1), cell envelope | H2O + phosphatidyl-L-serine (1-18:1, 2-18:1) → H+ + oleate + 1-acylglycerophosphoserine (18:1) | cell envelope | 3.1.1.5 | PLB2 or PLB3 | 22345606
PI phospholipase B (1-16:0, 2-16:1), cell envelope | 1-phosphatidyl-1D-myo-inositol (1-16:0, 2-16:1) + H2O → H+ + palmitoleate + 1-acylglycerophosphoinositol (16:0) | cell envelope | 3.1.1.5 | PLB3 | 22345606
LPI phospholipase B (16:0), cell envelope | H2O + 1-acylglycerophosphoinositol (16:0) → 2 H+ + palmitate + 1-(sn-glycero-3-phospho)-1D-myo-inositol | cell envelope | 3.1.1.5 | PLB3 | 22345606
PI phospholipase B (1-16:1, 2-16:1), cell envelope | 1-phosphatidyl-1D-myo-inositol (1-16:1, 2-16:1) + H2O → H+ + palmitoleate + 1-acylglycerophosphoinositol (16:1) | cell envelope | 3.1.1.5 | PLB3 | 22345606
LPI phospholipase B (16:1), cell envelope | H2O + 1-acylglycerophosphoinositol (16:1) → 2 H+ + palmitoleate + 1-(sn-glycero-3-phospho)-1D-myo-inositol | cell envelope | 3.1.1.5 | PLB3 | 22345606
PI phospholipase B (1-18:0, 2-16:1), cell envelope | 1-phosphatidyl-1D-myo-inositol (1-18:0, 2-16:1) + H2O → H+ + palmitoleate + 1-acylglycerophosphoinositol (18:0) | cell envelope | 3.1.1.5 | PLB3 | 22345606
LPI phospholipase B (18:0), cell envelope | H2O + 1-acylglycerophosphoinositol (18:0) → 2 H+ + stearate + 1-(sn-glycero-3-phospho)-1D-myo-inositol | cell envelope | 3.1.1.5 | PLB3 | 22345606
PI phospholipase B (1-18:1, 2-16:1), cell envelope | 1-phosphatidyl-1D-myo-inositol (1-18:1, 2-16:1) + H2O → H+ + palmitoleate + 1-acylglycerophosphoinositol (18:1) | cell envelope | 3.1.1.5 | PLB3 | 22345606
LPI phospholipase B (18:1), cell envelope | H2O + 1-acylglycerophosphoinositol (18:1) → 2 H+ + oleate + 1-(sn-glycero-3-phospho)-1D-myo-inositol | cell envelope | 3.1.1.5 | PLB3 | 22345606
PI phospholipase B (1-16:0, 2-18:1), cell envelope | 1-phosphatidyl-1D-myo-inositol (1-16:0, 2-18:1) + H2O → H+ + oleate + 1-acylglycerophosphoinositol (16:0) | cell envelope | 3.1.1.5 | PLB3 | 22345606
PI phospholipase B (1-16:1, 2-18:1), cell envelope | 1-phosphatidyl-1D-myo-inositol (1-16:1, 2-18:1) + H2O → H+ + oleate + 1-acylglycerophosphoinositol (16:1) | cell envelope | 3.1.1.5 | PLB3 | 22345606
PI phospholipase B (1-18:0, 2-18:1), cell envelope | 1-phosphatidyl-1D-myo-inositol (1-18:0, 2-18:1) + H2O → H+ + oleate + 1-acylglycerophosphoinositol (18:0) | cell envelope | 3.1.1.5 | PLB3 | 22345606
PI phospholipase B (1-18:1, 2-18:1), cell envelope | 1-phosphatidyl-1D-myo-inositol (1-18:1, 2-18:1) + H2O → H+ + oleate + 1-acylglycerophosphoinositol (18:1) | cell envelope | 3.1.1.5 | PLB3 | 22345606
PC phospholipase D (1-16:0, 2-16:1), cell envelope | H+ + phosphatidylcholine (1-16:0, 2-16:1) + H2O → choline + phosphatidate (1-16:0, 2-16:1) | cell envelope | 3.1.4.4 | SPO14 | 22345606
PC phospholipase D (1-16:1, 2-16:1), cell envelope | H+ + H2O + phosphatidylcholine (1-16:1, 2-16:1) → choline + phosphatidate (1-16:1, 2-16:1) | cell envelope | 3.1.4.4 | SPO14 | 22345606
PC phospholipase D (1-18:0, 2-16:1), cell envelope | H+ + H2O + phosphatidylcholine (1-18:0, 2-16:1) → choline + phosphatidate (1-18:0, 2-16:1) | cell envelope | 3.1.4.4 | SPO14 | 22345606
PC phospholipase D (1-18:1, 2-16:1), cell envelope | H+ + H2O + phosphatidylcholine (1-18:1, 2-16:1) → choline + phosphatidate (1-18:1, 2-16:1) | cell envelope | 3.1.4.4 | SPO14 | 22345606
PC phospholipase D (1-16:0, 2-18:1), cell envelope | H+ + H2O + phosphatidylcholine (1-16:0, 2-18:1) → choline + phosphatidate (1-16:0, 2-18:1) | cell envelope | 3.1.4.4 | SPO14 | 22345606
PC phospholipase D (1-16:1, 2-18:1), cell envelope | H+ + H2O + phosphatidylcholine (1-16:1, 2-18:1) → choline + phosphatidate (1-16:1, 2-18:1) | cell envelope | 3.1.4.4 | SPO14 | 22345606
PC phospholipase D (1-18:0, 2-18:1), cell envelope | H+ + H2O + phosphatidylcholine (1-18:0, 2-18:1) → choline + phosphatidate (1-18:0, 2-18:1) | cell envelope | 3.1.4.4 | SPO14 | 22345606
PC phospholipase D (1-18:1, 2-18:1), cell envelope | H+ + H2O + phosphatidylcholine (1-18:1, 2-18:1) → choline + phosphatidate (1-18:1, 2-18:1) | cell envelope | 3.1.4.4 | SPO14 | 22345606
Putative esterase YMR210W (EC 3.1.1.-) | H2O + 1-oleoyl-sn-glycerol → glycerol + H+ + oleate | cytoplasm | 3.1.1.- | MGL2 | -
glycerol-3-phosphate dehydrogenase (fad) | FAD + glycerol 3-phosphate + H+ → dihydroxyacetone phosphate + FADH2 | mitochondrion | 1.1.5.3 | GUT2 | -
glycerol-3-phosphate dehydrogenase (NAD) | dihydroxyacetone phosphate + H+ + NADH → glycerol 3-phosphate + NAD | mitochondrion | 1.1.1.8 | GPD2 | -